Cardiolipin Biosynthesis CL(12:0/18:2(9Z,11Z)/23:0/i-24:0) (SMP0265690)

Organism: Mus musculus
Category: Metabolite Pathway / Metabolic

Description
Cardiolipin (CL) is an important component of the inner mitochondrial membrane where it constitutes about 20% of the total lipid composition. It is essential for the optimal function of numerous enzymes that are involved in mitochondrial energy metabolism (Wikipedia). Cardiolipin biosynthesis occurs mainly in the mitochondria, but there also exists an alternative synthesis route for CDP-diacylglycerol that takes place in the endoplasmic reticulum. This second route may supplement this pathway. All membrane-localized enzymes are coloured dark green in the image. First, dihydroxyacetone phosphate (or glycerone phosphate) from glycolysis is used by the cytosolic enzyme glycerol-3-phosphate dehydrogenase [NAD(+)] to synthesize sn-glycerol 3-phosphate. Second, the mitochondrial outer membrane enzyme glycerol-3-phosphate acyltransferase esterifies an acyl-group to the sn-1 position of sn-glycerol 3-phosphate to form 1-acyl-sn-glycerol 3-phosphate (lysophosphatidic acid or LPA). Third, the enzyme 1-acyl-sn-glycerol-3-phosphate acyltransferase converts LPA into phosphatidic acid (PA or 1,2-diacyl-sn-glycerol 3-phosphate) by esterifying an acyl-group to the sn-2 position of the glycerol backbone. PA is then transferred to the inner mitochondrial membrane to continue cardiolipin synthesis. Fourth, magnesium-dependent phosphatidate cytidylyltransferase catalyzes the conversion of PA into CDP-diacylglycerol. Fifth, CDP-diacylglycerol--glycerol-3-phosphate 3-phosphatidyltransferase synthesizes phosphatidylglycerophosphate (PGP). Sixth, phosphatidylglycerophosphatase and protein-tyrosine phosphatase dephosphorylates PGP to form phosphatidylglycerol (PG). Last, cardiolipin synthase catalyzes the synthesis of cardiolipin by transferring a phosphatidyl group from a second CDP-diacylglycerol to PG. It requires a divalent metal cation cofactor.

Reactions among these elements
1. Dihydroxyacetone phosphate + NADH => Glycerol 3-phosphate + NAD; catalyst: Glycerol-3-phosphate dehydrogenase [NAD(+)], cytoplasmic (Gpd1)
2. Lauroyl-CoA + Glycerol 3-phosphate => Coenzyme A + LysoPA(12:0/0:0); catalyst: Glycerol-3-phosphate acyltransferase (Gpam), glycerol-3-phosphate acyltransferase

Proteins
Glycerol-3-phosphate dehydrogenase [NAD(+)], cytoplasmic (Gpd1, P13707); Glycerol-3-phosphate dehydrogenase [NAD(+)], cytoplasmic (Gpd1, Q5DTS5); 1-Acyl-sn-glycerol-3-phosphate acyltransferase epsilon (Agpat5, Q9D1E8); 1-acyl-sn-glycerol-3-phosphate acyltransferase epsilon (Agpat5, Q8CGN6); Phosphatidate cytidylyltransferase 2 (Cds2, Q99L43); Phosphatidate cytidylyltransferase 2 (Cds2, Q6NSU1); CDP-diacylglycerol--glycerol-3-phosphate 3-phosphatidyltransferase, mitochondrial (Pgs1, Q8BHF7); CDP-diacylglycerol--glycerol-3-phosphate 3-phosphatidyltransferase, mitochondrial (Pgs1, Q8R4R7); Phosphatidylglycerophosphatase and protein-tyrosine phosphatase 1 (Ptpmt1, Q66GT5); Phosphatidylglycerophosphatase and protein-tyrosine phosphatase 1 (Ptpmt1, Q9D622); Glycerol-3-phosphate acyltransferase

Genes in the diagram
Gpam

Metabolites
(9Z,11Z)-Octadecadienoyl-CoA; Coenzyme A; Cytidine monophosphate; Cytidine triphosphate; Dihydroxyacetone phosphate; Glycerol 3-phosphate; Hydrogen Ion; Lauroyl-CoA; LysoPA(12:0/0:0); NAD; NADH; PG(16:0/16:0); Phosphate; Pyrophosphate; Water

References
PMID 3027100, PMID 3755721, PMID 3015943, PMID 1721057, PMID 16682971, PMID 16141072